Path2Models BMID000000142209: Penicillin and cephalosporin biosynthesis
Organism: Shimwellia blattae (strain ATCC 29907 / DSM 4481 / JCM 1650 / NBRC 105725 / CDC 9005-74)
1 reaction and 1 gene.
The model assigns no subsystems; reactions are grouped by the KEGG pathway of their KEGG reaction, so a group may be only a fragment of its pathway. Arrows are two-way because the pipeline did not curate directions.

- H2O + penicillin <=> penicilloic acid in the intracellular. Penicillin hydrolase (EC 3.5.2.6), encoded by EBL_c13230.